Vancomycin resistance - Geobacter sp. SVR
KEGG pathway gev01502
Organism: Geobacter sp. SVR (Prokaryotes > Bacteria > Thermodesulfobacteriota > Geobacter)
Projected from a reference pathway through KEGG orthologs, so not all of it need apply to this organism.
Class: Human Diseases > Drug resistance: antimicrobial

Vancomycin (VCM) is a glycopeptide antibiotic agent that inhibits the synthesis of peptidolgycan in the production of bacterial cell walls. It is active in most Gram-positive bacteria and acts by binding to the D-Ala-D-Ala C-terminus of pentapeptide, thus blocking the addition of subunits to the peptidoglycan backbone. The resistance to VCM was first described among enterococci in the late 1980s in Europe. Subsequently, vancomycin-resistant enteococci (VRE) have been observed in many countries. The genes encoding resistance are carried on plasmids that can tranfer themselves from cell to cell and on tranponsons that can jump from plamids to the chromosome. Up to now, at least six resistance operon types are characterized, namely VanA, VanB, VanC, VanD, VanE and VanG. The VanA and VanB operons are detected on plasmids or in the chromosome, whereas the rest are found in the chromosome. In addition, Streptomyces, which is non-pathogenic, non-glycopeptide-producing actinomycete, also shows high-level resistance to VCM. In Streptomyces, novel genes (vanK and vanJ) are characterized with no counterparts found in the resistance clusters of pathogenic bacteria. The expression of vancomycin resistance pathway is induced by the VanS-VanR two component system, and D-Ala-D-Lac or D-Ala-D-Ser dipsipeptides are formed in place of D-Ala-D-Ala dipeptide. Thus, VCM cannot bind to pentadepsipeptide[D-Lac] or pentadepsipeptide[D-Ser]. The D-Ala-D-Lac variation shows high levels of resistance to VCM, especially in VanA type, wheras the D-Ala-D-Ser variation shows low levels of resistance. The modified pepidoglycan can interact with cross-linking enzymes (PBPs), thus cell wall is successfully formed.

Genes
ddl (GSVR_06050): (GenBank) D-alanine--D-alanine ligase [K01921; EC 6.3.2.4]
GSVR_39510: hypothetical protein [K01921; EC 6.3.2.4]
alr (GSVR_34090): (GenBank) alanine racemase [K01775; EC 5.1.1.1]
murF (GSVR_05990): (GenBank) UDP-N-acetylmuramoyl-tripeptide--D-alanyl-D-alanine ligase [K01929; EC 6.3.2.10]
mraY (GSVR_06000): (GenBank) phospho-N-acetylmuramoyl-pentapeptide-transferase [K01000; EC 2.7.8.13]
murG (GSVR_06030): (GenBank) UDP-N-acetylglucosamine--N-acetylmuramyl-(pentapeptide) pyrophosphoryl-undecaprenol N-acetylglucosamine transferase [K02563; EC 2.4.1.227]
